A KEGG organism pathway
Organism: Candidatus Endomicrobiellum trichonymphae Rs-D17 genomovar Ri2008 (Prokaryotes > Bacteria > Elusimicrobiota > Endomicrobiellum)
Genes are placed on KEGG's reference pathway by orthology. The organism may not use every step.
Only part of this genome's gene assignments is listed here.

Reaction sequence 1:
(1) Pyruvate => (S)-2-Acetolactate. (S)-2-Acetolactate + CO2 <=> 2 Pyruvate (R00226, EC 2.2.1.6). Catalysed by acetolactate synthase I/II/III large subunit: TGRD_675, TGRD_686; acetolactate synthase I/III small subunit: TGRD_674, TGRD_685.
(2) (S)-2-Acetolactate <=> 3-Hydroxy-3-methyl-2-oxobutanoic acid (R05071, EC 1.1.1.86). Catalysed by ketol-acid reductoisomerase: TGRD_684, TGRD_673.
(3) 3-Hydroxy-3-methyl-2-oxobutanoic acid => (R)-2,3-Dihydroxy-3-methylbutanoate. (R)-2,3-Dihydroxy-3-methylbutanoate + NADP+ <=> 3-Hydroxy-3-methyl-2-oxobutanoic acid + NADPH + H+ (R04440, EC 1.1.1.86). Catalysed by ketol-acid reductoisomerase: TGRD_684, TGRD_673.
  Alternative to steps 2-3: (S)-2-Acetolactate => (R)-2,3-Dihydroxy-3-methylbutanoate. (R)-2,3-Dihydroxy-3-methylbutanoate + NADP+ <=> (S)-2-Acetolactate + NADPH + H+ (R04439, EC 1.1.1.86). Catalysed by ketol-acid reductoisomerase: TGRD_684, TGRD_673.
(4) (R)-2,3-Dihydroxy-3-methylbutanoate => 3-Methyl-2-oxobutanoic acid. (R)-2,3-Dihydroxy-3-methylbutanoate <=> 3-Methyl-2-oxobutanoic acid + H2O (R04441, EC 4.2.1.9). Catalysed by dihydroxy-acid dehydratase: TGRD_676, TGRD_687.
(5) 3-Methyl-2-oxobutanoic acid <=> L-Valine. L-Valine + 2-Oxoglutarate <=> 3-Methyl-2-oxobutanoic acid + L-Glutamate (R01214, EC 2.6.1.42). Catalysed by branched-chain amino acid aminotransferase: TGRD_635, TGRD_646.
(6) New starting compound: 2-Oxobutanoate => (S)-2-Aceto-2-hydroxybutanoate. Pyruvate + 2-Oxobutanoate <=> (S)-2-Aceto-2-hydroxybutanoate + CO2 (R08648, EC 2.2.1.6). Catalysed by acetolactate synthase I/II/III large subunit: TGRD_675, TGRD_686; acetolactate synthase I/III small subunit: TGRD_674, TGRD_685.
(7) (S)-2-Aceto-2-hydroxybutanoate <=> (R)-3-Hydroxy-3-methyl-2-oxopentanoate (R05069, EC 1.1.1.86). Catalysed by ketol-acid reductoisomerase: TGRD_684, TGRD_673.
(8) (R)-3-Hydroxy-3-methyl-2-oxopentanoate => (R)-2,3-Dihydroxy-3-methylpentanoate. (R)-2,3-Dihydroxy-3-methylpentanoate + NADP+ <=> (R)-3-Hydroxy-3-methyl-2-oxopentanoate + NADPH + H+ (R05068, EC 1.1.1.86). Catalysed by ketol-acid reductoisomerase: TGRD_684, TGRD_673.
(9) (R)-2,3-Dihydroxy-3-methylpentanoate => (S)-3-Methyl-2-oxopentanoic acid. (R)-2,3-Dihydroxy-3-methylpentanoate <=> (S)-3-Methyl-2-oxopentanoic acid + H2O (R05070, EC 4.2.1.9). Catalysed by dihydroxy-acid dehydratase: TGRD_676, TGRD_687.
(10) (S)-3-Methyl-2-oxopentanoic acid <=> L-Isoleucine. L-Isoleucine + 2-Oxoglutarate <=> (S)-3-Methyl-2-oxopentanoic acid + L-Glutamate (R02199, EC 2.6.1.42). Catalysed by branched-chain amino acid aminotransferase: TGRD_635, TGRD_646.

Reaction sequence 2:
(1) L-Aspartate => 4-Phospho-L-aspartate. ATP + L-Aspartate <=> ADP + 4-Phospho-L-aspartate (R00480, EC 2.7.2.4). Catalysed by aspartate kinase: TGRD_724, TGRD_732.
(2) 4-Phospho-L-aspartate => L-Aspartate 4-semialdehyde. L-Aspartate 4-semialdehyde + Orthophosphate + NADP+ <=> 4-Phospho-L-aspartate + NADPH + H+ (R02291, EC 1.2.1.11). Catalysed by aspartate-semialdehyde dehydrogenase: TGRD_448, TGRD_452.
(3) L-Aspartate 4-semialdehyde => (2S,4S)-4-Hydroxy-2,3,4,5-tetrahydrodipicolinate. L-Aspartate 4-semialdehyde + Pyruvate <=> (2S,4S)-4-Hydroxy-2,3,4,5-tetrahydrodipicolinate + H2O (R10147, EC 4.3.3.7). Catalysed by 4-hydroxy-tetrahydrodipicolinate synthase: TGRD_630, TGRD_641.
(4) (2S,4S)-4-Hydroxy-2,3,4,5-tetrahydrodipicolinate => 2,3,4,5-Tetrahydrodipicolinate. 2,3,4,5-Tetrahydrodipicolinate + NAD+ + H2O <=> (2S,4S)-4-Hydroxy-2,3,4,5-tetrahydrodipicolinate + NADH + H+ (R04198, EC 1.17.1.8). Catalysed by 4-hydroxy-tetrahydrodipicolinate reductase: TGRD_629, TGRD_640. Alternatively: 2,3,4,5-Tetrahydrodipicolinate + NADP+ + H2O <=> (2S,4S)-4-Hydroxy-2,3,4,5-tetrahydrodipicolinate + NADPH + H+ (R04199, EC 1.17.1.8). Catalysed by 4-hydroxy-tetrahydrodipicolinate reductase: TGRD_629, TGRD_640.
(5) 2,3,4,5-Tetrahydrodipicolinate => LL-2,6-Diaminoheptanedioate. LL-2,6-Diaminoheptanedioate + 2-Oxoglutarate <=> 2,3,4,5-Tetrahydrodipicolinate + L-Glutamate + H2O (R07613, EC 2.6.1.83). Catalysed by LL-diaminopimelate aminotransferase: TGRD_628, TGRD_639.
(6) LL-2,6-Diaminoheptanedioate <=> meso-2,6-Diaminoheptanedioate (R02735, EC 5.1.1.7). Catalysed by diaminopimelate epimerase: TGRD_642.
(7) meso-2,6-Diaminoheptanedioate => L-Lysine. meso-2,6-Diaminoheptanedioate <=> L-Lysine + CO2 (R00451, EC 4.1.1.20). Catalysed by diaminopimelate decarboxylase: TGRD_632, TGRD_643.

Reaction sequence 3:
(1) Phosphoenolpyruvate + D-Erythrose 4-phosphate => 2-Dehydro-3-deoxy-D-arabino-heptonate 7-phosphate. Phosphoenolpyruvate + D-Erythrose 4-phosphate + H2O <=> 2-Dehydro-3-deoxy-D-arabino-heptonate 7-phosphate + Orthophosphate (R01826, EC 2.5.1.54). Catalysed by 3-deoxy-7-phosphoheptulonate synthase: TGRD_544, TGRD_654, TGRD_664.
(2) 2-Dehydro-3-deoxy-D-arabino-heptonate 7-phosphate => 3-Dehydroquinate. 2-Dehydro-3-deoxy-D-arabino-heptonate 7-phosphate <=> 3-Dehydroquinate + Orthophosphate (R03083, EC 4.2.3.4). Catalysed by 3-dehydroquinate synthase: TGRD_193.
(3) 3-Dehydroquinate => 3-Dehydroshikimate. 3-Dehydroquinate <=> 3-Dehydroshikimate + H2O (R03084, EC 4.2.1.10). Catalysed by 3-dehydroquinate dehydratase II: TGRD_191, TGRD_192.
(4) 3-Dehydroshikimate => Shikimate. Shikimate + NADP+ <=> 3-Dehydroshikimate + NADPH + H+ (R02413, EC 1.1.1.25). Catalysed by shikimate dehydrogenase: TGRD_684, TGRD_695.
(5) Shikimate => Shikimate 3-phosphate. ATP + Shikimate <=> ADP + Shikimate 3-phosphate (R02412, EC 2.7.1.71). Catalysed by shikimate kinase: TGRD_281, TGRD_283.
(6) Shikimate 3-phosphate => 5-O-(1-Carboxyvinyl)-3-phosphoshikimate. Phosphoenolpyruvate + Shikimate 3-phosphate <=> Orthophosphate + 5-O-(1-Carboxyvinyl)-3-phosphoshikimate (R03460, EC 2.5.1.19). Catalysed by 3-phosphoshikimate 1-carboxyvinyltransferase: TGRD_653, TGRD_663.
(7) 5-O-(1-Carboxyvinyl)-3-phosphoshikimate => Chorismate. 5-O-(1-Carboxyvinyl)-3-phosphoshikimate <=> Chorismate + Orthophosphate (R01714, EC 4.2.3.5). Catalysed by chorismate synthase: TGRD_280, TGRD_282.

Reaction sequence 4:
(1) Chorismate => Anthranilate. Chorismate + Ammonia <=> Anthranilate + Pyruvate + H2O (R00985, EC 4.1.3.27). Catalysed by anthranilate synthase component I: TGRD_116; anthranilate synthase component II: TGRD_117. Alternatively: Chorismate + L-Glutamine <=> Anthranilate + Pyruvate + L-Glutamate (R00986, EC 4.1.3.27). Catalysed by anthranilate synthase component I: TGRD_116; anthranilate synthase component II: TGRD_117.
(2) Anthranilate => N-(5-Phospho-D-ribosyl)anthranilate. N-(5-Phospho-D-ribosyl)anthranilate + Diphosphate <=> Anthranilate + 5-Phospho-alpha-D-ribose 1-diphosphate (R01073, EC 2.4.2.18). Catalysed by anthranilate phosphoribosyltransferase: TGRD_118.
(3) N-(5-Phospho-D-ribosyl)anthranilate <=> 1-(2-Carboxyphenylamino)-1-deoxy-D-ribulose 5-phosphate (R03509, EC 5.3.1.24). Catalysed by phosphoribosylanthranilate isomerase: TGRD_120, TGRD_493.
(4) 1-(2-Carboxyphenylamino)-1-deoxy-D-ribulose 5-phosphate => Indoleglycerol phosphate. 1-(2-Carboxyphenylamino)-1-deoxy-D-ribulose 5-phosphate <=> Indoleglycerol phosphate + CO2 + H2O (R03508, EC 4.1.1.48). Catalysed by indole-3-glycerol phosphate synthase: TGRD_119.
(5) Indoleglycerol phosphate => L-Tryptophan. L-Serine + Indoleglycerol phosphate <=> L-Tryptophan + D-Glyceraldehyde 3-phosphate + H2O (R02722, EC 4.2.1.20). Catalysed by tryptophan synthase alpha chain: TGRD_122; tryptophan synthase beta chain: TGRD_121.

Reaction sequence 5:
(1) L-Aspartate => 4-Phospho-L-aspartate. Reaction R00480 (TGRD_724, TGRD_732), as in step 1 of reaction sequence 2.
(2) 4-Phospho-L-aspartate => L-Aspartate 4-semialdehyde. Reaction R02291 (TGRD_448, TGRD_452), as in step 2 of reaction sequence 2.
(3) L-Aspartate 4-semialdehyde => L-Homoserine. L-Homoserine + NAD+ <=> L-Aspartate 4-semialdehyde + NADH + H+ (R01773, EC 1.1.1.3). Catalysed by homoserine dehydrogenase: TGRD_559, TGRD_569. Alternatively: L-Homoserine + NADP+ <=> L-Aspartate 4-semialdehyde + NADPH + H+ (R01775, EC 1.1.1.3). Catalysed by homoserine dehydrogenase: TGRD_559, TGRD_569.
(4) L-Homoserine => O-Phospho-L-homoserine. ATP + L-Homoserine <=> ADP + O-Phospho-L-homoserine (R01771, EC 2.7.1.39). Catalysed by homoserine kinase: TGRD_725, TGRD_733.
(5) O-Phospho-L-homoserine => L-Threonine. O-Phospho-L-homoserine + H2O <=> L-Threonine + Orthophosphate (R01466, EC 4.2.3.1). Catalysed by threonine synthase: TGRD_034.

Reaction sequence 6:
(1) L-Glutamate => N-Acetyl-L-glutamate. Acetyl-CoA + L-Glutamate <=> CoA + N-Acetyl-L-glutamate (R00259, EC 2.3.1.1). Catalysed by amino-acid N-acetyltransferase: TGRD_350, TGRD_354; glutamate N-acetyltransferase / amino-acid N-acetyltransferase: TGRD_661, TGRD_671.
(2) N-Acetyl-L-glutamate => N-Acetyl-L-glutamate 5-phosphate. ATP + N-Acetyl-L-glutamate <=> ADP + N-Acetyl-L-glutamate 5-phosphate (R02649, EC 2.7.2.8). Catalysed by acetylglutamate kinase: TGRD_564.
(3) N-Acetyl-L-glutamate 5-phosphate => N-Acetyl-L-glutamate 5-semialdehyde. N-Acetyl-L-glutamate 5-semialdehyde + Orthophosphate + NADP+ <=> N-Acetyl-L-glutamate 5-phosphate + NADPH + H+ (R03443, EC 1.2.1.38). Catalysed by N-acetyl-gamma-glutamyl-phosphate reductase: TGRD_662, TGRD_672.
(4) N-Acetyl-L-glutamate 5-semialdehyde => N-Acetylornithine. N-Acetylornithine + 2-Oxoglutarate <=> N-Acetyl-L-glutamate 5-semialdehyde + L-Glutamate (R02283, EC 2.6.1.11). Catalysed by acetylornithine/N-succinyldiaminopimelate aminotransferase: TGRD_553, TGRD_563.
(5) N-Acetylornithine => L-Ornithine. N-Acetylornithine + L-Glutamate <=> L-Ornithine + N-Acetyl-L-glutamate (R02282, EC 2.3.1.35). Catalysed by glutamate N-acetyltransferase / amino-acid N-acetyltransferase: TGRD_661, TGRD_671.

Reaction sequence 7:
(1) Carbamoyl phosphate + L-Ornithine => L-Citrulline. Carbamoyl phosphate + L-Ornithine <=> Orthophosphate + L-Citrulline (R01398, EC 2.1.3.3). Catalysed by ornithine carbamoyltransferase: TGRD_137, TGRD_139.
(2) L-Citrulline + L-Aspartate => N-(L-Arginino)succinate. ATP + L-Citrulline + L-Aspartate <=> AMP + Diphosphate + N-(L-Arginino)succinate (R01954, EC 6.3.4.5). Catalysed by argininosuccinate synthase: TGRD_552, TGRD_562.
(3) N-(L-Arginino)succinate => L-Arginine + Fumarate. N-(L-Arginino)succinate <=> Fumarate + L-Arginine (R01086, EC 4.3.2.1). Catalysed by argininosuccinate lyase: TGRD_633, TGRD_644.

Reaction sequence 8 (genes listed for only part of it):
(1) 5-Phospho-alpha-D-ribose 1-diphosphate => 1-(5-Phospho-D-ribosyl)-ATP. 1-(5-Phospho-D-ribosyl)-ATP + Diphosphate <=> ATP + 5-Phospho-alpha-D-ribose 1-diphosphate (R01071, EC 2.4.2.17). Catalysed by ATP phosphoribosyltransferase: TGRD_175, TGRD_176.
(2) 1-(5-Phospho-D-ribosyl)-ATP => Phosphoribosyl-AMP. Reaction R04035.
(3) Phosphoribosyl-AMP => 5-(5-Phospho-D-ribosylaminoformimino)-1-(5-phosphoribosyl)-imidazole-4-carboxamide. Phosphoribosyl-AMP + H2O <=> 5-(5-Phospho-D-ribosylaminoformimino)-1-(5-phosphoribosyl)-imidazole-4-carboxamide (R04037, EC 3.5.4.19). Catalysed by phosphoribosyl-AMP cyclohydrolase: TGRD_494.
(4) 5-(5-Phospho-D-ribosylaminoformimino)-1-(5-phosphoribosyl)-imidazole-4-carboxamide <=> N-(5'-Phospho-D-1'-ribulosylformimino)-5-amino-1-(5''-phospho-D-ribosyl)-4-imidazolecarboxamide (R04640, EC 5.3.1.16). Catalysed by phosphoribosylformimino-5-aminoimidazole carboxamide ribotide isomerase: TGRD_489, TGRD_496.
(5) N-(5'-Phospho-D-1'-ribulosylformimino)-5-amino-1-(5''-phospho-D-ribosyl)-4-imidazolecarboxamide => D-erythro-1-(Imidazol-4-yl)glycerol 3-phosphate. N-(5'-Phospho-D-1'-ribulosylformimino)-5-amino-1-(5''-phospho-D-ribosyl)-4-imidazolecarboxamide + L-Glutamine <=> D-erythro-1-(Imidazol-4-yl)glycerol 3-phosphate + 1-(5'-Phosphoribosyl)-5-amino-4-imidazolecarboxamide + L-Glutamate (R04558, EC 4.3.2.10). Catalysed by imidazole glycerol-phosphate synthase subunit HisF: TGRD_488, TGRD_495; imidazole glycerol-phosphate synthase subunit HisH: TGRD_490, TGRD_497.
(6) D-erythro-1-(Imidazol-4-yl)glycerol 3-phosphate => 3-(Imidazol-4-yl)-2-oxopropyl phosphate. D-erythro-1-(Imidazol-4-yl)glycerol 3-phosphate <=> 3-(Imidazol-4-yl)-2-oxopropyl phosphate + H2O (R03457, EC 4.2.1.19). Catalysed by imidazoleglycerol-phosphate dehydratase: TGRD_498.
(7) 3-(Imidazol-4-yl)-2-oxopropyl phosphate => L-Histidinol phosphate. L-Histidinol phosphate + 2-Oxoglutarate <=> 3-(Imidazol-4-yl)-2-oxopropyl phosphate + L-Glutamate (R03243, EC 2.6.1.9). Catalysed by histidinol-phosphate aminotransferase: TGRD_535, TGRD_545, TGRD_665.
(8) L-Histidinol phosphate => L-Histidinol. Reaction R03013.
(9) L-Histidinol => L-Histidinal. L-Histidinol + NAD+ <=> L-Histidinal + NADH + H+ (R03012, EC 1.1.1.23). Catalysed by histidinol dehydrogenase: TGRD_492, TGRD_499.
(10) L-Histidinal => L-Histidine. L-Histidinal + H2O + NAD+ <=> L-Histidine + NADH + H+ (R01163, EC 1.1.1.23). Catalysed by histidinol dehydrogenase: TGRD_492, TGRD_499.

Reaction sequence 9 (genes listed for only part of it):
(1) Glycerone phosphate <=> D-Glyceraldehyde 3-phosphate. D-Glyceraldehyde 3-phosphate <=> Glycerone phosphate (R01015, EC 5.3.1.1). Catalysed by triosephosphate isomerase (TIM): TGRD_307, TGRD_312.
(2) D-Glyceraldehyde 3-phosphate <=> 3-Phospho-D-glyceroyl phosphate. D-Glyceraldehyde 3-phosphate + Orthophosphate + NAD+ <=> 3-Phospho-D-glyceroyl phosphate + NADH + H+ (R01061, EC 1.2.1.12). Catalysed by glyceraldehyde 3-phosphate dehydrogenase (phosphorylating): TGRD_145, TGRD_147.
(3) 3-Phospho-D-glyceroyl phosphate <=> 3-Phospho-D-glycerate. Reaction R01512.
(4) 3-Phospho-D-glycerate <=> 2-Phospho-D-glycerate. 2-Phospho-D-glycerate <=> 3-Phospho-D-glycerate (R01518, EC 5.4.2.11). Catalysed by 2,3-bisphosphoglycerate-dependent phosphoglycerate mutase: TGRD_336, TGRD_340.
(5) 2-Phospho-D-glycerate <=> Phosphoenolpyruvate. 2-Phospho-D-glycerate <=> Phosphoenolpyruvate + H2O (R00658, EC 4.2.1.11). Catalysed by enolase 1/2/3: TGRD_616, TGRD_627.
(6) Phosphoenolpyruvate => Pyruvate. ATP + Pyruvate <=> ADP + Phosphoenolpyruvate (R00200, EC 2.7.1.40). Catalysed by pyruvate kinase: TGRD_700.

Reaction sequence 10 (genes listed for only part of it):
(1) D-Fructose 6-phosphate + D-Glyceraldehyde 3-phosphate <=> D-Erythrose 4-phosphate + D-Xylulose 5-phosphate (R01067, EC 2.2.1.1). Catalysed by transketolase: TGRD_309, TGRD_310, TGRD_314, TGRD_315.
(2) D-Erythrose 4-phosphate + D-Fructose 6-phosphate <=> Sedoheptulose 7-phosphate + D-Glyceraldehyde 3-phosphate. Reaction R08575.
(3) Sedoheptulose 7-phosphate + D-Glyceraldehyde 3-phosphate <=> D-Ribose 5-phosphate + D-Xylulose 5-phosphate (R01641, EC 2.2.1.1). Catalysed by transketolase: TGRD_309, TGRD_310, TGRD_314, TGRD_315.
(4) D-Xylulose 5-phosphate <=> D-Ribulose 5-phosphate. D-Ribulose 5-phosphate <=> D-Xylulose 5-phosphate (R01529, EC 5.1.3.1). Catalysed by ribulose-phosphate 3-epimerase: TGRD_671, TGRD_682.
(5) D-Ribulose 5-phosphate <=> D-Ribose 5-phosphate. D-Ribose 5-phosphate <=> D-Ribulose 5-phosphate (R01056, EC 5.3.1.6). Catalysed by ribose 5-phosphate isomerase B: TGRD_308, TGRD_313.

Reaction sequence 11:
(1) Chorismate <=> Prephenate (R01715, EC 5.4.99.5). Catalysed by chorismate mutase / prephenate dehydratase: TGRD_536, TGRD_546, TGRD_666.
(2) Prephenate => 3-(4-Hydroxyphenyl)pyruvate. Prephenate + NAD+ <=> 3-(4-Hydroxyphenyl)pyruvate + CO2 + NADH + H+ (R01728, EC 1.3.1.12). Catalysed by prephenate dehydrogenase: TGRD_543.
(3) 3-(4-Hydroxyphenyl)pyruvate => L-Tyrosine. L-Tyrosine + 2-Oxoglutarate <=> 3-(4-Hydroxyphenyl)pyruvate + L-Glutamate (R00734, EC 2.6.1.1, 2.6.1.9). Catalysed by aspartate aminotransferase: TGRD_526, TGRD_536; histidinol-phosphate aminotransferase: TGRD_535, TGRD_545, TGRD_665.

Reaction sequence 12 (genes listed for only part of it):
(1) Pyruvate => (R)-2-Methylmalate. Reaction R07399.
(2) (R)-2-Methylmalate => 2-Methylmaleate. (R)-2-Methylmalate <=> 2-Methylmaleate + H2O (R03896, EC 4.2.1.35). Catalysed by 3-isopropylmalate/(R)-2-methylmalate dehydratase large subunit: TGRD_451, TGRD_455; 3-isopropylmalate/(R)-2-methylmalate dehydratase small subunit: TGRD_454.
(3) 2-Methylmaleate => D-erythro-3-Methylmalate. 2-Methylmaleate + H2O <=> D-erythro-3-Methylmalate (R03898, EC 4.2.1.35). Catalysed by 3-isopropylmalate/(R)-2-methylmalate dehydratase large subunit: TGRD_451, TGRD_455; 3-isopropylmalate/(R)-2-methylmalate dehydratase small subunit: TGRD_454.
(4) D-erythro-3-Methylmalate => 2-Oxobutanoate. 2-Oxobutanoate + CO2 + NADH + H+ <=> D-erythro-3-Methylmalate + NAD+ (R00994, EC 1.1.1.85). Catalysed by 3-isopropylmalate dehydrogenase: TGRD_449, TGRD_453.

Reaction sequence 13 (genes listed for only part of it):
(1) D-Ribulose 5-phosphate + Formaldehyde <=> D-arabino-Hex-3-ulose 6-phosphate. Reaction R05338.
(2) D-arabino-Hex-3-ulose 6-phosphate <=> D-Fructose 6-phosphate. Reaction R05339.
(3) D-Fructose 6-phosphate <=> D-Fructose 1,6-bisphosphate. ATP + D-Fructose 6-phosphate <=> ADP + D-Fructose 1,6-bisphosphate (R00756, EC 2.7.1.11). Catalysed by 6-phosphofructokinase 1: TGRD_303, TGRD_308.
(4) D-Fructose 1,6-bisphosphate <=> D-Glyceraldehyde 3-phosphate. D-Fructose 1,6-bisphosphate <=> Glycerone phosphate + D-Glyceraldehyde 3-phosphate (R01068, EC 4.1.2.13). Catalysed by fructose-bisphosphate aldolase, class II: TGRD_286.

Further reactions:
  N-Succinyl-2-L-amino-6-oxoheptanedioate => N-Succinyl-LL-2,6-diaminoheptanedioate. N-Succinyl-LL-2,6-diaminoheptanedioate + 2-Oxoglutarate <=> N-Succinyl-2-L-amino-6-oxoheptanedioate + L-Glutamate (R04475, EC 2.6.1.17). Catalysed by acetylornithine/N-succinyldiaminopimelate aminotransferase: TGRD_553, TGRD_563.
  L-Homocysteine => L-Methionine. 5-Methyltetrahydrofolate + L-Homocysteine <=> Tetrahydrofolate + L-Methionine (R00946, EC 2.1.1.13). Catalysed by 5-methyltetrahydrofolate--homocysteine methyltransferase: TGRD_574, TGRD_584.
  L-Methionine => S-Adenosyl-L-methionine. Orthophosphate + Diphosphate + S-Adenosyl-L-methionine <=> ATP + L-Methionine + H2O (R00177, EC 2.5.1.6). Catalysed by S-adenosylmethionine synthetase: TGRD_611, TGRD_621.
  Prephenate => Phenylpyruvate. Prephenate <=> Phenylpyruvate + H2O + CO2 (R01373, EC 4.2.1.51). Catalysed by chorismate mutase / prephenate dehydratase: TGRD_536, TGRD_546, TGRD_666.
  Phenylpyruvate => L-Phenylalanine. L-Phenylalanine + 2-Oxoglutarate <=> Phenylpyruvate + L-Glutamate (R00694, EC 2.6.1.1, 2.6.1.9). Catalysed by aspartate aminotransferase: TGRD_526, TGRD_536; histidinol-phosphate aminotransferase: TGRD_535, TGRD_545, TGRD_665.
  L-Arogenate => L-Phenylalanine. L-Arogenate <=> L-Phenylalanine + H2O + CO2 (R00691, EC 4.2.1.51). Catalysed by chorismate mutase / prephenate dehydratase: TGRD_536, TGRD_546, TGRD_666.
  D-Ribose 5-phosphate => 5-Phospho-alpha-D-ribose 1-diphosphate. ATP + D-Ribose 5-phosphate <=> AMP + 5-Phospho-alpha-D-ribose 1-diphosphate (R01049, EC 2.7.6.1). Catalysed by ribose-phosphate pyrophosphokinase: TGRD_700, TGRD_710.
  3-Methyl-2-oxobutanoic acid => alpha-Isopropylmalate. alpha-Isopropylmalate + CoA <=> Acetyl-CoA + 3-Methyl-2-oxobutanoic acid + H2O (R01213, EC 2.3.3.13). Catalysed by 2-isopropylmalate synthase: TGRD_452, TGRD_456, TGRD_723, TGRD_731.
  alpha-Isopropylmalate => (2R,3S)-3-Isopropylmalate. (2R,3S)-3-Isopropylmalate <=> alpha-Isopropylmalate (R10170, EC 4.2.1.33). Catalysed by 3-isopropylmalate/(R)-2-methylmalate dehydratase large subunit: TGRD_451, TGRD_455; 3-isopropylmalate/(R)-2-methylmalate dehydratase small subunit: TGRD_454.
  (2R,3S)-3-Isopropylmalate => 4-Methyl-2-oxopentanoate. (2R,3S)-3-Isopropylmalate + NAD+ <=> 4-Methyl-2-oxopentanoate + CO2 + NADH + H+ (R10052, EC 1.1.1.85). Catalysed by 3-isopropylmalate dehydrogenase: TGRD_449, TGRD_453.
  L-Aspartate <=> Oxaloacetate. L-Aspartate + 2-Oxoglutarate <=> Oxaloacetate + L-Glutamate (R00355, EC 2.6.1.1). Catalysed by aspartate aminotransferase: TGRD_526, TGRD_536.
  L-Glutamine => L-Glutamate. 2 L-Glutamate + NADP+ <=> L-Glutamine + 2-Oxoglutarate + NADPH + H+ (R00114, EC 1.4.1.13). Catalysed by glutamate synthase (NADPH) small chain: TGRD_306, TGRD_311.
  Glycine <=> L-Serine. 5,10-Methylenetetrahydrofolate + Glycine + H2O <=> Tetrahydrofolate + L-Serine (R00945, EC 2.1.2.1). Catalysed by glycine hydroxymethyltransferase: TGRD_659, TGRD_669.
  L-Histidinol => L-Histidine. L-Histidinol + 2 NAD+ + H2O <=> L-Histidine + 2 NADH + 2 H+ (R01158, EC 1.1.1.23). Catalysed by histidinol dehydrogenase: TGRD_492, TGRD_499.
  L-Leucine <=> 4-Methyl-2-oxopentanoate. L-Leucine + 2-Oxoglutarate <=> 4-Methyl-2-oxopentanoate + L-Glutamate (R01090, EC 2.6.1.42). Catalysed by branched-chain amino acid aminotransferase: TGRD_635, TGRD_646.

Name of this pathway: Biosynthesis of amino acids - Candidatus Endomicrobiellum trichonymphae Rs-D17 genomovar Ri2008
KEGG pathway rsd01230
Class: Pathway map

Modules complete in this genome:
  Lysine biosynthesis, DAP aminotransferase pathway, aspartate => lysine (M00527)
  Valine/isoleucine biosynthesis, pyruvate => valine / 2-oxobutanoate => isoleucine (M00019)
  Shikimate pathway, phosphoenolpyruvate + erythrose-4P => chorismate (M00022)
  Tryptophan biosynthesis, chorismate => tryptophan (M00023)
  Ornithine biosynthesis, glutamate => ornithine (M00028)
  PRPP biosynthesis, ribose-5P => PRPP (M00005)
  Threonine biosynthesis, aspartate => homoserine => threonine (M00018)
  Leucine biosynthesis, 2-oxoisovalerate => 2-oxoisocaproate (M00432)
  Arginine biosynthesis, ornithine => arginine (M00844)
